beta-Alanine metabolism in Trabulsiella guamensis ATCC 49490
Subsystem of AGORA 1.03 Trabulsiella guamensis ATCC 49490, a genome-scale metabolic model of Trabulsiella guamensis ATCC 49490. It holds 4 reactions and 6 genes.

1. Aminobutyraldehyde Dehydrogenase, EC 1.2.1.-, 1.2.1.19, 1.2.1.3
   4-Aminobutanal + H2O + NAD+ → 4-Aminobutanoate + 2 H+ + NADH  (cytosol)
   Genes: g.244739.CDS.4402 or g.244739.CDS.766 or (g.244739.CDS.2860 or g.244739.CDS.3807)

2. 4-Aminobutyraldehyde:nad[c]+ oxidoreductase
   4-Aminobutanal + H2O + NADP+ ⇌ 4-Aminobutanoate + 2 H+ + NADPH  (cytosol)
   Genes: g.244739.CDS.4402

3. Aspartate 1-Decarboxylase, EC 4.1.1.11, 4.1.1.15
   L-aspartate(1-) + H+ → beta-alanine + CO2  (cytosol)
   Genes: g.244739.CDS.1476 or g.244739.CDS.2534

4. Beta-Aminopropion Aldehyde:NAD+ Oxidoreductase
   beta-Aminopropion aldehyde + H2O + NAD+ → beta-alanine + 2 H+ + NADH  (cytosol)
   Genes: g.244739.CDS.4402